Reactions with no subsystem in Gardnerella vaginalis
Subsystem of 2702.328 (emmamglass/Gardnerella_Pangenome), a genome-scale metabolic model of Gardnerella vaginalis. It holds 99 reactions and 71 genes.
Gene identifiers with a prefix, such as noa:BKM31_32915, appear to be sequence matches in KEGG and can belong to other species.

1. Cyanoglycoside glucohydrolase (rxn32425_c), EC 3.2.1.21
   Cyanoglycoside + H2O <-> Cyanohydrin + D-Glucose  (cytosol)
   Genes: noa:BKM31_32915 or now:GBF35_11770

2. B-Galactosidase (rxn29965_c), EC 3.2.1.108, 3.2.1.23
   D-Glucose + Galactose -> LACT + H2O  (cytosol)
   Genes: bbp:BBPR_0482 or gvg:HMPREF0421_21247 or gvh:HMPREF9231_1385 or alus:STSP2_02529 or tit:Thit_0052

3. N-Acetylmuramoyl-Ala amidohydrolase (rxn02875_c), EC 3.5.1.28
   N-Acetylmuramoyl-Ala + H2O <-> N-Acetyl-D-muramoate + L-Alanine  (cytosol)
   Genes: lagl:BEN83_03485 or aft:BBF96_05200 or aur:HMPREF9243_1865 or cth:Cthe_0605

4. Protein biosynthesis (protein_rxn)
   0.5 L-Asparagine + 0.5 L-Alanine + 0.25 L-Arginine + 0.5 L-Aspartate + 0.05 L-Cysteine + 0.25 L-Glutamine + 0.5 L-Glutamate + 0.5 Glycine + 0.05 L-Histidine + 0.5 L-Isoleucine + 0.5 L-Leucine + 0.5 L-Lysine + 0.25 L-Methionine + 0.5 L-Phenylalanine + 0.25 L-Proline + 0.5 L-Serine + 0.5 L-Threonine + 0.05 L-Tryptophan + 0.25 L-Tyrosine + 0.5 L-Valine + H2O + 20 ATP -> Protein biosynthesis + 20 ADP + 20 Phosphate  (cytosol)

5. Biomass Reaction (biomass_GmNeg)
   0.4 Protein biosynthesis + 0.15 RNA transcription + 0.05 DNA replication + 0.05 Lipid + 0.2 Cofactor Pool + 20 H2O + 20 ATP -> Biomass + 20 ADP + 20 Phosphate  (cytosol)

6. Protein synthesis (B. subtilis) (rxn05296_c)
   0.4928 L-Glutamate + 0.7723 Glycine + 0.5051 L-Alanine + 0.6114 L-Lysine + 0.2801 L-Aspartate + 0.3653 L-Arginine + 0.4928 L-Glutamine + 0.4091 L-Serine + 0.2145 L-Methionine + 0.1028 L-Tryptophan + 0.3329 L-Phenylalanine + 0.2097 L-Tyrosine + 0.1073 L-Cysteine + 0.6555 L-Leucine + 0.1546 L-Histidine + 0.3041 L-Proline + 0.2801 L-Asparagine + 0.5807 L-Valine + 0.3526 L-Threonine + 0.5107 L-Isoleucine <-> Protein  (cytosol)

7. rxn05787 (rxn05787_c)
   Protein <-> L-Glutamyl-tRNA-Glu  (cytosol)

8. L Glutamate Trna Glu Ligase Amp Forming (rxn31475_c)
   33 ATP + 26 L-Glutamate + 12 tRNA-Glu <-> 22 PPi + 43 AMP + 39 H+ + 6 L-Glutamyl-tRNA-Glu  (cytosol)

9. Glutamyl-Trna Synthetase, Cytoplasmic (rxn39068_c)
   ATP + L-Glutamate <-> PPi + AMP + L-Glutamyl-tRNA-Glu  (cytosol)

10. R05617_c (rxn31476_c)
   14 Farnesylfarnesylgeraniol + 37 1-4-Dihydroxy-2-naphthoate <-> 47 2dmmq7 + 27 CO2 + 14 PPi + 135 H+  (cytosol)
   Genes: gvh:HMPREF9231_0993

11. 3'(2'),5'-BISPHOSPHATE-NUCLEOTIDASE-RXN (rxn32810_c), EC 3.1.3.7
   H2O + Adenosine 3-5-bisphosphate -> Phosphate + AMP  (cytosol)
   Genes: kst:KSMBR1_2007 or gvh:HMPREF9231_1063 or dal:Dalk_2742

12. L-lysine:[tRNA(Ile2)]-cytidine34 ligase (AMP-forming) (rxn16439_c), EC 6.3.4.19
   [tRNA(Ile2)]-cytidine34 + ATP + L-Lysine <-> [tRNA(Ile2)]-lysidine34 + H2O + PPi + AMP  (cytosol)
   Genes: gvg:HMPREF0421_20440 or dra:DR_1207

13. (Deoxyribonucleotide)n:5'-phospho-(deoxyribonucleotide)m ligase (AMP-forming, NMN-forming) (rxn15043_c), EC 6.5.1.2
   DNA 5'-phosphate + NAD <-> DNA + AMP + Nicotinamide ribonucleotide  (cytosol)
   Genes: rum:CK1_05510 or gvg:HMPREF0421_20836

14. (Deoxyribonucleotide)n:5'-phospho-(deoxyribonucleotide)m ligase (AMP-forming) (rxn15042_c), EC 6.5.1.1
   DNA 5'-phosphate + ATP <-> PPi + AMP + DNA  (cytosol)
   Genes: pek:FFJ24_021275

15. 1,4-alpha-glucan branching enzyme / starch branching enzyme class II (SBE2-1) (rxn31229_c), EC 2.4.1.18
   2 Amylose <-> Starch  (cytosol)
   Genes: gvh:HMPREF9231_0586

16. [matodextrin has been excluded, C unbalanced]beta-amylase (BMY1) / 1,4-alpha-D-glucan maltohydrolase (rxn34305_c), EC 3.2.1.2
   H2O + Starch <-> Maltose  (cytosol)
   Genes: gvh:HMPREF9231_1307 or gvh:HMPREF9231_0650 or gvg:HMPREF0421_20579 or gvg:HMPREF0421_20224

17. Alpha-Amylase, Amy3, Putative / 1,4-Alpha-D-Glucan Glucanohydrolase, Putative (rxn31228_c), EC 3.2.1.1
   Starch <-> Dextrin  (cytosol)
   Genes: gvh:HMPREF9231_1307 or gvg:HMPREF0421_20579

18. Isomaltase (rxn34303_c), EC 3.2.1.10
   2 H2O + Dextrin <-> 2 ALPHA-D-GLUCOSE  (cytosol)
   Genes: gvg:HMPREF0421_20204

19. R06199 (rxn15596_c), EC 3.2.1.10, 3.2.1.3
   H2O + Dextrin <-> ALPHA-D-GLUCOSE  (cytosol)
   Genes: gvg:HMPREF0421_20204

20. acyl-ACP:1-acyl-sn-glycerol-3-phosphate 2-O-acyltransferase (rxn14402_c), EC 2.3.1.51
   Acyl-[acyl-carrier protein] + 1-Acyl-sn-glycerol 3-phosphate <-> 1,2-diacyl-sn-glycerol 3-phosphate + ACP  (cytosol)
   Genes: gvg:HMPREF0421_20601 or aey:CDG81_06980

21. glycoprotein-phosphatidylinositol phosphatidohydrolase (rxn07123_c), EC 3.1.4.50
   H2O <-> 1,2-diacyl-sn-glycerol 3-phosphate  (cytosol)

22. 1-tetradecanoyl-sn-glycerol 3-phosphate O-acyltransferase (n-C14:0) (rxn08084_c), EC 2.3.1.51
   1-tetradecanoyl-sn-glycerol 3-phosphate + H+ + Myristoyl-ACP <-> 1,2-ditetradecanoyl-sn-glycerol 3-phosphate + ACP  (cytosol)

23. glycerol-3-phosphate acyltransferase (C14:0) (rxn08547_c), EC 2.3.1.15
   Glycerol-3-phosphate + Myristoyl-ACP <-> ACP + 1-tetradecanoyl-sn-glycerol 3-phosphate  (cytosol)

24. Butyryl [Acyl Carrier Protein] Malonyl [Acyl Carrier Protein] C Acyltransferase Decarboxylating (rxn31461_c)
   18 H+ + 15 Butyryl-ACP + 4 Malonyl-acyl-carrierprotein- <-> 4 CO2 + 4 3-Oxohexanoyl-[acp] + 15 ACP  (cytosol)

25. CDP-Diacylglycerol pyrophostatase (n-C14:0) (rxn08200_c), EC 3.6.1.26
   CDP-1,2-ditetradecanoylglycerol + H2O <-> CMP + H+ + 1,2-ditetradecanoyl-sn-glycerol 3-phosphate  (cytosol)

26. diacylglycerol kinase (n-C14:0) (rxn08295_c), EC 2.7.1.107
   ATP + 1,2-Diacyl-sn-glycerol ditetradecanoyl <-> ADP + 1,2-ditetradecanoyl-sn-glycerol 3-phosphate  (cytosol)

27. CTP,CTP,ATP:tRNA cytidylyl,cytidylyl,adenylyltransferase (rxn16219_c), EC 2.7.7.72
   tRNA precursor + ATP + 2 CTP <-> tRNA with a 3' CCA end + 3 PPi  (cytosol)
   Genes: chu:CHU_2535

28. ATP:tRNA adenylyltransferase (rxn16223_c), EC 2.7.7.72
   tRNA with a 3' CC + ATP <-> PPi + H+ + tRNA with a 3' CCA end  (cytosol)
   Genes: chu:CHU_2535

29. CTP:tRNA cytidylyltransferase (rxn16220_c), EC 2.7.7.72
   CTP + tRNA precursor <-> tRNA with a 3' cytidine + PPi  (cytosol)
   Genes: chu:CHU_2535

30. CTP:tRNA cytidylyltransferase (rxn16221_c), EC 2.7.7.72
   CTP + tRNA with a 3' cytidine <-> tRNA with a 3' CC + PPi + H+  (cytosol)
   Genes: chu:CHU_2535

31. Pled (rxn26310_c), EC 2.7.7.65
   2 GTP <-> cdiGMP + 2 PPi + 2 H+  (cytosol)
   Genes: pcay:FRD00_28285 or gba:J421_2715 or bsed:DN745_08300 or bmx:BMS_2753 or cap:CLDAP_13880 or mbu:Mbur_1899

32. Monocarboxylic acid amide amidohydrolase (rxn06522_c), EC 3.5.1.4
   Monocarboxylic acid amide + H2O <-> Carboxylic acid + NH3  (cytosol)
   Genes: lagg:B0E33_10030 or vei:Veis_0353

33. Os03g0599800 protein (rxn21936_c), EC 5.4.99.30
   UDP-L-arabinofuranose <-> UDP-L-arabinose  (cytosol)
   Genes: gvg:HMPREF0421_20414 or lacy:A4V08_23345

34. tRNA-guanine:queuine tRNA-ribosyltransferase (rxn06485_c), EC 2.4.2.29
   Base Q + tRNA guanine <-> tRNA queuine + Guanine  (cytosol)
   Genes: gvh:HMPREF9231_0066

35. Se-Adenosylselenohomocysteine hydrolase (rxn03378_c), EC 3.3.1.1
   Se-Adenosylselenohomocysteine + H2O <-> Selenohomocysteine + Adenosine  (cytosol)
   Genes: gvg:HMPREF0421_20382

36. ATP:adenylylsulfate 3'-phosphotransferase (rxn03372_c), EC 2.7.1.25
   Adenylylselenate + ATP <-> 3'-Phosphoadenylylselenate + ADP + H+  (cytosol)
   Genes: azt:TSH58p_03810 or rpd:RPD_1153 or abq:ABAZ39_06030 or rpe:RPE_1761 or pmob:HG718_01310 or gak:X907_0578

37. O3-Acetyl-L-serine acetate-lyase (adding hydrogen sulfide) (rxn33241_c), EC 2.5.1.47, 2.5.1.49
   H2S2O3 + O-Acetyl-L-serine + trdrd <-> L-Cysteine + Acetate + H+ + Sulfite + trdox  (cytosol)
   Genes: pfla:Pflav_073950 or gvg:HMPREF0421_21031

38. R02818 (rxn15366_c)
   L-Cysteine -> L-Serine  (cytosol)

39. L-serine:tRNASec ligase (AMP-forming) (rxn31730_c), EC 6.1.1.11
   tRNA(Sec) + ATP + L-Serine <-> L-Seryl-tRNA(Sec) + 2 ADP + PPi + AMP  (cytosol)
   Genes: gvg:HMPREF0421_20415

40. Phosphatidylserine Synthase, Yeast-Specific (rxn05281_c)
   L-Serine + 0.01 CDP-diacylglycerol <-> CMP + H+ + 0.01 ps_BS  (cytosol)

41. biotin synthase (ala-L producing) (rxn10089_c)
   Dethiobiotin + L-Cysteine -> L-Alanine + 2 H+ + BIOT  (cytosol)

42. Cofactor Pool (cofactor_rxn)
   0.005 ABEE + 0.005 Mn2+ + 0.005 Na+ + 0.005 Ca2+ + 0.005 Fe2+ + 0.005 K+ + 0.005 BIOT + 0.005 PAN + 0.005 Pyridoxol + 0.005 Folate + 0.005 Nicotinamide + 0.005 Riboflavin + 0.005 Thiamin + 0.005 Co2+ + 0.005 Mg + 0.005 Cl- + 0.005 Acetyl-CoA + 0.0005 CoA + 0.0005 FAD + 0.005 NAD + 0.005 NADH + 0.005 NADP + 0.005 NADPH + 0.005 ATP + 0.005 ADP + 0.5 Phosphate + 0.005 PPi + 0.005 GTP + 0.005 GDP -> Cofactor Pool  (cytosol)

43. dTDPglucose 4-epimerase (rxn32605_c), EC 5.1.3.2
   dTDPglucose <-> dTDP-galactose  (cytosol)
   Genes: gvg:HMPREF0421_21174 or con:TQ29_09885

44. Atp:L-Selenomethione S-Adenosyltransferase (rxn03264_c), EC 2.5.1.6
   H2O + ATP + Selenomethionine <-> Se-Adenosylselenomethionine + Phosphate + PPi + H+  (cytosol)
   Genes: gvh:HMPREF9231_0802

45. 2-dehydro-L-idonate:NADP+ 5-oxidoreductase (rxn15833_c), EC 1.1.1.274
   2-Dehydro-D-galactonate + NADP <-> 2,5-diketo-D-gluconate + NADPH + H+  (cytosol)
   Genes: gvg:HMPREF0421_20375

46. Atp R Mevalonate 5 Phosphotransferase (rxn31430_c)
   2 Mevalonic acid + 9 ATP -> 9 5-phosphomevalonate + 9 ADP + 11 H+  (cytosol)
   Genes: gvg:HMPREF0421_21153

47. Udp-Glucose:1,2-Diacyl-3-O-(Alpha-D-Glucopyranosyl)-Sn-Glycerol (1->2) Glucosyltransferase (rxn06869_c), EC 2.4.1.208
   1,2-Diacyl-3-O-(alpha-D-glucopyranosyl)-sn-glycerol + UDP-glucose <-> Glcalpha1->2Glcalpha1->3acyl2Gro + UDP  (cytosol)
   Genes: fma:FMG_0874

48. Glucose 6-Phosphate Dehydrogenase (G6P-A) (rxn35355_c), EC 1.1.1.49
   NADP + 6-O-phosphonato-alpha-D-glucopyranose <-> NADPH + H+ + 6-phospho-D-glucono-1-5-lactone  (cytosol)
   Genes: gvg:HMPREF0421_21326

49. ATP:N-acetyl-D-glucosamine 1-phosphotransferase (rxn15882_c), EC 2.7.1.162
   ATP + N-Acetyl-beta-D-glucosamine <-> 2-acetamido-2-deoxy-1-O-phosphonato-alpha-D-glucopyranose + ADP + H+  (cytosol)
   Genes: mro:MROS_1678

50. Dolichyl-Diphosphooligosaccharide:Protein-L-Asparagine Oligopolysaccharidotransferase (rxn06620_c), EC 2.4.1.119, 2.4.99.18
   Protein asparagine + Oligosaccharide-PP-Dol <-> Glycoprotein with the oligosaccharide chain attached by N-glycosyl linkage to protein L-asparagine + Dolichyl diphosphate  (cytosol)
   Genes: ndv:NDEV_0103

51. (S)-2-Aceto-2-hydroxybutanoate pyruvate-lyase (carboxylating) (rxn31792_c), EC 2.2.1.6
   2-Oxobutyrate + 2-Hydroxyethyl-ThPP <-> 2-Aceto-2-hydroxybutanoate + TPP  (cytosol)
   Genes: gvh:HMPREF9231_0674

52. (S)-2-Acetolactate pyruvate-lyase (carboxylating) (rxn34626_c), EC 2.2.1.6
   2-Hydroxyethyl-ThPP + Pyruvate <-> (2S)-2-hydroxy-2-methyl-3-oxobutanoate + TPP  (cytosol)
   Genes: gvh:HMPREF9231_0674

53. 2-Acetolactate pyruvate-lyase (carboxylating) (rxn33391_c), EC 2.2.1.6
   Pyruvate + 2-Hydroxyethyl-ThPP <-> TPP + ALCTT  (cytosol)
   Genes: gvh:HMPREF9231_0674

54. Glycodeoxycholate amidohydrolase (rxn03094_c), EC 3.5.1.24
   Glycodeoxycholate + H2O <-> Deoxycholate + Glycine  (cytosol)
   Genes: metg:HT051_02635

55. tRNA uridine 5-carboxymethylaminomethyl modification (rxn14208_c)
   tRNA containing s2U + Glycine + 5-Formyltetrahydrofolate + AH2 <-> tRNA containing cnm5s2U + H2O + Tetrahydrofolate + A  (cytosol)
   Genes: drm:Dred_3324 or stem:CLM74_21280

56. Taurodeoxycholate amidohydrolase (rxn03095_c), EC 3.5.1.24
   Taurodeoxycholate + H2O <-> Taurine + Deoxycholate  (cytosol)
   Genes: metg:HT051_02635

57. biotin carboxylase (rxn34708_c), EC 6.3.4.14
   ATP + H2CO3 + Holo-[carboxylase] <-> Carboxybiotin-carboxyl-carrier protein + ADP + Phosphate + H+  (cytosol)
   Genes: gvg:HMPREF0421_21230

58. Fructokinase (rxn33497_c), EC 2.7.1.1, 2.7.1.4
   ATP + D-Fructose <-> ADP + H+ + D-fructose-6-phosphate  (cytosol)
   Genes: gvh:HMPREF9231_0350

59. Udp Glucose Nad 6 Oxidoreductase (rxn31394_c)
   H2O + NAD + UDP-glucose -> UDPglucuronate + NADH + 4 H+  (cytosol)
   Genes: sst:SSUST3_0748

60. DNA replication (dna_rxn)
   dATP + 0.5 dCTP + TTP + 0.5 dGTP + 4 ATP + H2O -> DNA replication + 4 ADP + 4 Phosphate + PPi  (cytosol)

61. RNA transcription (rna_rxn)
   0.5 CTP + 0.5 UTP + 2 ATP + 0.5 GTP + H2O -> RNA transcription + 2 ADP + 2 Phosphate + PPi  (cytosol)

62. 2-(S-Glutathionyl)acetyl chloride:glutathione R-transferase (rxn04897_c), EC 2.5.1.18
   GSH + 2-(S-Glutathionyl)acetyl chloride <-> 2-(S-Glutathionyl)acetyl glutathione  (cytosol)

63. CDP diacylglycerol inositon 3-phosphatidyltransferase (rxn10737_c)
   CDP-1,2-dihexadecanoylglycerol + L-Inositol <-> 1-Phosphatidyl-myo-inositol + CMP + H+  (cytosol)

64. phospholipase C (rxn10633_c)
   H2O + 1-Phosphatidyl-myo-inositol <-> H+ + Inositol 1-phosphate + 1,2-Diacyl-sn-glycerol dihexadecanoyl  (cytosol)

65. palmitoyl-UDP-glucosyltransferase (monoglucosyl) (rxn10280_c)
   1,2-Diacyl-sn-glycerol dihexadecanoyl + UDP-glucose <-> Monoglucosyl-1,2 dipalmitoylglycerol + UDP  (cytosol)

66. Lipid composition (lipid_rxn)
   0.005 Phosphatidylglycerophosphate ditetradecanoyl + 0.005 Phosphatidylglycerophosphate dihexadecanoyl + 0.005 Phosphatidylglycerol dioctadecanoyl + 0.005 Diglucosyl-1,2 dipalmitoylglycerol + 0.005 Diglucosyl-1,2 dimyristoylglycerol + 0.005 Monoglucosyl-1,2 dipalmitoylglycerol + 0.005 Monoglucosyl-1,2 dimyristoylglycerol -> Lipid  (cytosol)

67. palmitoyl-UDP-glucosyltransferase (diglucosyl) (rxn10271_c)
   UDP-glucose + Monoglucosyl-1,2 dipalmitoylglycerol <-> UDP + Diglucosyl-1,2 dipalmitoylglycerol  (cytosol)

68. myristoyl-UDP-glucosyltransferase (monoglucosyl) (rxn10281_c)
   1,2-Diacyl-sn-glycerol ditetradecanoyl + UDP-glucose <-> UDP + Monoglucosyl-1,2 dimyristoylglycerol  (cytosol)

69. myristoyl-UDP-glucosyltransferase (diglucosyl) (rxn10272_c)
   Monoglucosyl-1,2 dimyristoylglycerol + UDP-glucose <-> Diglucosyl-1,2 dimyristoylglycerol + UDP  (cytosol)

70. rxn06999 (rxn06999_c), EC 2.7.-.-
   Phosphatidylethanolamine <-> 1,2-Diacyl-sn-glycerol  (cytosol)

71. UGT2_BS (rxn05284_c)
   3 UDP-glucose + 0.01 1,2-Diacyl-sn-glycerol <-> 0.01 t12dg_BS + 3 UDP + 3 H+  (cytosol)

72. UDP-glucosyltransferase (triglucosyl) (rxn12669_c)
   UDP-glucose + d12dg_BS <-> UDP + H+ + t12dg_BS  (cytosol)

73. UDP-glucosyltransferase (monoglucosyl) (rxn12667_c)
   UDP-glucose + 1,2-Diacyl-sn-glycerol <-> UDP + H+ + m12dg_BS  (cytosol)

74. UDP-glucosyltransferase (diglucosyl) (rxn12668_c)
   m12dg_BS + UDP-glucose <-> d12dg_BS + UDP + H+  (cytosol)

75. Minor Teichoic Acid Synthesis (N=30) (rxn05263_c)
   30 UDP-N-acetyl-D-galactosamine + 30 H2O + 30 UDP-glucose <-> tcam + 30 UDP + 60 H+ + 30 UMP  (cytosol)

76. TECA4S (rxn10197_c)
   H2O + 30 UDP-glucose + 30 UDP-N-acetyl-D-galactosamine <-> 30 UDP + 30 H+ + 30 UMP + tcam  (cytosol)

77. para-aminobenzoate synthetase component II (rxn11258_c)
   L-Glutamine + Chorismate -> Pyruvate + L-Glutamate + H+ + ABEE  (cytosol)

78. rxn06477 (rxn06477_c)
   Cycloartenol <-> Zymosterol  (cytosol)

79. rxn03190 (rxn03190_c), EC 1.1.1.170, 1.1.1.270, 1.14.13.72
   2 CO2 + Zymosterol -> 6 NADPH + 6 O2 + 6 H+  (cytosol)

80. Urea Amidohydrolase (rxn31388_c)
   2 H2O + 2 Urea -> 2 CO2 + 3 NH3  (cytosol)

81. Lysdh (rxn20059_c), EC 1.4.1.18
   NAD + L-Lysine -> NADH + NH3 + 2 H+ + delta1-Piperideine-6-L-carboxylate  (cytosol)

82. dihydrodipicolinate reductase (rxn11223_c)
   delta1-Piperideine-6-L-carboxylate + NADP -> Dihydrodipicolinate + NADPH + H+  (cytosol)

83. DIHYDRODIPICSYN-RXN (rxn30653_c)
   Dihydrodipicolinate -> Pyruvate + L-Aspartate4-semialdehyde  (cytosol)

84. Phosphatidylglycerol synthase (n-C16:0) (rxn09111_c), EC 2.7.8.5
   Glycerol-3-phosphate + CDP-1,2-dihexadecanoylglycerol <-> CMP + Phosphatidylglycerophosphate dihexadecanoyl  (cytosol)

85. Pyridoxal 5'-Phosphate Synthase (Glutamine Hydrolyzing) (rxn23024_c), EC 4.3.3.6
   NH3 + ribose-5-phosphate + Glyceraldehyde3-phosphate -> 4 H2O + Phosphate + Pyridoxal phosphate + H+  (cytosol)

86. L-Aspartate:ammonia ligase (ADP-forming) (rxn00339_c), EC 6.3.1.4
   ATP + NH3 + L-Aspartate -> L-Asparagine + ADP + Phosphate + H+  (cytosol)

87. rxn07060 (rxn07060_c), EC 3.2.1.110
   H2O -> L-Serine  (cytosol)

88. Phosphatidylglycerol synthase (n-C14:0) (rxn09109_c), EC 2.7.8.5
   Glycerol-3-phosphate + CDP-1,2-ditetradecanoylglycerol <-> CMP + Phosphatidylglycerophosphate ditetradecanoyl  (cytosol)

89. acyl-CoA:malonyl-CoA C-acyltransferase (decarboxylating, oxoacyl- (rxn05017_c), EC 2.3.1.161
   Dihydromonacolin L -> 11 NADPH + S-Adenosyl-L-methionine + Acetyl-CoA + 10 H+ + 8 Malonyl-CoA  (cytosol)

90. S-adenosyl-L-methionine:rRNA (guanine-N2-)-methyltransferase (rxn07214_c), EC 2.1.1.171, 2.1.1.172, 2.1.1.173
   rRNA + S-Adenosyl-L-methionine <-> rRNA containing N2-methylguanine + S-Adenosyl-homocysteine  (cytosol)
   Genes: lxy:O159_26620 or dsf:UWK_00711 or gvg:HMPREF0421_20525 or gvg:HMPREF0421_21145

91. S-Adenosyl-L-methionine:tRNA (guanine-N1-)-methyltransferase (rxn11548_c)
   S-Adenosyl-L-methionine + tRNA guanine <-> tRNA containing N1-methylguanine + S-Adenosyl-homocysteine + H+  (cytosol)
   Genes: gvg:HMPREF0421_21144

92. Fatty acid oxidation (octadecanoate:ubiquinone) (rxn13699_c)
   8 H2O + ATP + 8 NAD + 9 CoA + ocdca + 8 Ubiquinone-8 <-> 8 Ubiquinol-8 + 8 NADH + PPi + AMP + 9 Acetyl-CoA + 9 H+  (cytosol)

93. Fatty acid oxidation (octadecanoate) (rxn10106_c)
   8 NADH + PPi + AMP + 9 Acetyl-CoA + 9 H+ + 8 FADH2 -> 8 H2O + ATP + 8 NAD + 9 CoA + 8 FAD + ocdca  (cytosol)

94. Phospholipase A2 (phosphatidate, n-C18:0) (periplasm) (rxn09149_c), EC 3.1.1.4
   1,2-dioctadecanoyl-sn-glycerol 3-phosphate + H2O <-> 2 H+ + ocdca + 1-octadecanoyl-sn-glycerol 3-phosphate  (cytosol)

95. Sulfite Reductase (NADPH) (rxn34008_c), EC 1.8.1.2
   3 NADP + H2S -> 3 NADPH + 3 H+ + Sulfite  (cytosol)

96. rxn41785_c, EC 1.17.1.11
   2 Oxidized-ferredoxins + NAD + 2 Formate <-> 2 Reduced-ferredoxins + NADH + 2 CO2 + H+  (cytosol)

97. rxn41598_c, EC 1.18.6.2
   40 H2O + 40 ATP + N2 + 12 Reduced-ferredoxins <-> 40 ADP + 40 Phosphate + 2 NH3 + 26 H+ + 3 H2 + 12 Oxidized-ferredoxins  (cytosol)

98. cardiolipin hydrolase (periplasm, n-C18:0) (rxn08224_c)
   cardiolipin tetraoctadecanoyl + H2O <-> 1,2-dioctadecanoyl-sn-glycerol 3-phosphate + Phosphatidylglycerol dioctadecanoyl  (cytosol)

99. cardiolipin synthase (periplasmic, n-C18:0) (rxn08231_c)
   2 Phosphatidylglycerol dioctadecanoyl <-> Glycerol + cardiolipin tetraoctadecanoyl  (cytosol)